AGORA2 Acinetobacter calcoaceticus subsp anitratus XM1570: Glutamate metabolism
Organism: Acinetobacter calcoaceticus subsp anitratus XM1570
13 reactions and 19 genes.

reaction | equation | compartment | EC | gene rule | PMID
GLUHL: D-Glutamate hydro-lyase (cyclizing) | D-Glutamate <=> 5-Oxo-D-proline + Water | cytosol | - | B855_RS03300 or WP_002049199.1 | -
GLUR: glutamate racemase | D-Glutamate <=> L-glutamate | cytosol | 5.1.1.3 | 1235833.3.2530.peg or 1235833.3.2541.peg or 1235833.3.2543.peg or 1235833.3.2795.peg | -
ALATA_L: L-Alanine Transaminase | 2-Oxoglutarate + L-alanine <=> L-glutamate + Pyruvate | cytosol | 2.6.1.2 | 1235833.3.182.peg | -
G1PT: ATP:L-glutamate 1-phosphotransferase | ATP + L-glutamate + proton <=> ADP + L-Glutamyl 1-phosphate | cytosol | - | B855_RS18120 or WP_017482281.1 | -
GLNS: Glutamine Synthetase | ATP + L-glutamate + Ammonium => ADP + L-glutamine + proton + hydrogenphosphate | cytosol | 6.3.1.2 | 1235833.3.410_18.peg | -
GLUN: glutaminase | L-glutamine + Water => L-glutamate + Ammonium | cytosol | 1.4.1.13, 1.4.7.1, 3.5.1.2, 3.5.1.38, 4.3.3.6, 6.3.4.2, 6.3.5.2, 6.3.5.4, 6.3.5.5 | 1235833.3.1506.peg | -
GLUDxi: glutamate dehydrogenase (NAD) | L-glutamate + Water + Nicotinamide adenine dinucleotide => 2-Oxoglutarate + proton + Nicotinamide adenine dinucleotide - reduced + Ammonium | cytosol | 1.4.1.4 | 1235833.3.2243.peg | -
ABTA: 4-aminobutyrate transaminase | 4-Aminobutanoate + 2-Oxoglutarate => L-glutamate + Succinic semialdehyde | cytosol | 2.6.1.19 | B855_RS13155 | -
GLUDy: glutamate dehydrogenase (NADP) | L-glutamate + Water + Nicotinamide adenine dinucleotide phosphate <=> 2-Oxoglutarate + proton + Nicotinamide adenine dinucleotide phosphate - reduced + Ammonium | cytosol | 1.4.1.4 | 1235833.3.1570_8.peg or 1235833.3.2243.peg | -
GLUOX: L-Glutamate:NADP+ oxidoreductase (transaminating) | 2 L-glutamate + Nicotinamide adenine dinucleotide phosphate <=> 2-Oxoglutarate + L-glutamine + proton + Nicotinamide adenine dinucleotide phosphate - reduced | cytosol | 1.4.1.13 | B855_RS12580 and B855_RS12585 | -
GLUSx: glutamate synthase (NADH2) | 2-Oxoglutarate + L-glutamine + proton + Nicotinamide adenine dinucleotide - reduced => 2 L-glutamate + Nicotinamide adenine dinucleotide | cytosol | 1.4.1.13 | 1235833.3.2296_2.peg or 1235833.3.2297_1.peg | -
P5CD: 1-pyrroline-5-carboxylate dehydrogenase | 1-Pyrroline-5-carboxylate + 2 Water + Nicotinamide adenine dinucleotide => L-glutamate + proton + Nicotinamide adenine dinucleotide - reduced | cytosol | 1.5.1.12 | B855_RS18200 | -
PUTA3: 1-pyrroline-5-carboxylate dehydrogenase | L-Glutamate 5-semialdehyde + Water + Nicotinamide adenine dinucleotide => L-glutamate + 2 proton + Nicotinamide adenine dinucleotide - reduced | cytosol | 1.5.1.12 | B855_RS18200 | -